One subsystem of AGORA2 Escherichia coli DEC10A, a genome-scale metabolic model of Escherichia coli DEC10A, version 2.01: 23 reactions and 39 genes.

1. Aminoacetone:Oxygen Oxidoreductase (Deaminating) (Flavin-Containing), EC 1.4.3.21, 1.4.3.4, 1.4.3.6
   ammonioacetone + H2O + O2 => Hydrogen peroxide + methylglyoxal + Ammonium  (cytosol)
   Genes: BD17_RS09735
   Rhea 28189; KEGG R02529; MetaNetX MNXR95149

2. aspartate kinase, irreversible
   L-aspartate + ATP => 4-Phospho-L-aspartate + ADP  (cytosol)
   Genes: 868180.3.127.peg or 868180.3.4643.peg or 868180.3.5135.peg

3. aspartate-semialdehyde dehydrogenase, EC 1.2.1.11
   L-Aspartate 4-semialdehyde + NADP+ + phosphate <=> 4-Phospho-L-aspartate + H+ + NADPH  (cytosol)
   Genes: 868180.3.3190_2.peg or 868180.3.4444_2.peg
   MetaNetX MNXR832

4. choline dehydrogenase, EC 1.1.1.-, 1.1.1.1
   Choline + NAD+ => betaine aldehyde + H+ + NADH  (cytosol)
   Genes: (BD17_RS02155 or WP_001159100.1) or (BD17_RS02250 or BD17_RS27170 or WP_000737339.1 or BD17_RS10345 or BD17_RS25030 or BD17_RS09090 or WP_001345756.1)
   Rhea 33054; KEGG R08557; MetaNetX MNXR96697

5. betaine-aldehyde dehydrogenase, EC 1.2.1.8
   betaine aldehyde + H2O + NAD+ => glycine betaine + 2 H+ + NADH  (cytosol)
   Genes: BD17_RS02160
   Rhea 15308; KEGG R02565; MetaNetX MNXR96237

6. betaine-aldehyde dehydrogenase, EC 1.2.1.8
   betaine aldehyde + H2O + NADP+ => glycine betaine + 2 H+ + NADPH  (cytosol)
   Genes: BD17_RS02160
   Rhea 30070; KEGG R02566; MetaNetX MNXR96238

7. homoserine dehydrogenase (NADH), EC 1.1.1.3
   L-homoserine + NAD+ <=> L-Aspartate 4-semialdehyde + H+ + NADH  (cytosol)
   Genes: 868180.3.127_1.peg or 868180.3.4643_1.peg
   MetaNetX MNXR3044

8. homoserine dehydrogenase (NADPH), EC 1.1.1.3
   L-homoserine + NADP+ <=> L-Aspartate 4-semialdehyde + H+ + NADPH  (cytosol)
   Genes: 868180.3.127.peg or 868180.3.4643.peg
   MetaNetX MNXR3045

9. homoserine kinase, EC 2.7.1.39
   ATP + L-homoserine => ADP + H+ + O-phosphonato-L-homoserine(2-)  (cytosol)
   Genes: 868180.3.128_6.peg
   Rhea 13988; KEGG R01771; MetaNetX MNXR100737

10. Threonine Synthase, EC 4.2.3.1
   H2O + O-phosphonato-L-homoserine(2-) => phosphate + L-threonine  (cytosol)
   Genes: 868180.3.129.peg
   KEGG R01466; MetaNetX MNXR104846

11. Threonine aldolase
   L-threonine => Acetaldehyde + Glycine  (cytosol)
   Genes: 868180.3.1094.peg

12. glycine-cleavage complex, EC 1.4.4.2
   Glycine + H+ + Lipoylprotein => S-Aminomethyldihydrolipoylprotein + CO2  (cytosol)
   Genes: BD17_RS19130
   MetaNetX MNXR55549

13. glycine cleavage complex, EC 2.1.2.10
   S-Aminomethyldihydrolipoylprotein + 5,6,7,8-Tetrahydrofolate => Dihydrolipolprotein + 5,10-Methylenetetrahydrofolate + Ammonium  (cytosol)
   Genes: (BD17_RS19135 and BD17_RS19140) or (BD17_RS16785 or WP_001028614.1)
   MetaNetX MNXR82977

14. glycine-cleavage complex, EC 1.8.1.4
   Dihydrolipolprotein + NAD+ => H+ + Lipoylprotein + NADH  (cytosol)
   Genes: BD17_RS01275 or (BD17_RS19135 and BD17_RS19130) or (BD17_RS19135 and unknown genes
   MetaNetX MNXR2572

15. Glycine Hydroxymethyltransferase, Reversible, EC 2.1.2.1
   L-serine + 5,6,7,8-Tetrahydrofolate <=> Glycine + H2O + 5,10-Methylenetetrahydrofolate  (cytosol)
   Genes: 868180.3.3440.peg
   Rhea 15484; KEGG R00945; MetaNetX MNXR100142

16. glycine C-acetyltransferase, EC 2.3.1.29
   Acetyl-CoA + Glycine <=> L-2-amino-3-oxobutanoic acid + CoA  (cytosol)
   Genes: 868180.3.3973_5.peg or 868180.3.5000_4.peg
   MetaNetX MNXR69171

17. L-threonine dehydrogenase, EC 1.1.1.103
   NAD+ + L-threonine => L-2-amino-3-oxobutanoic acid + H+ + NADH  (cytosol)
   Genes: 868180.3.5001.peg
   MetaNetX MNXR69968

18. L-Threonine Deaminase, EC 4.3.1.19
   L-threonine => 2-Oxobutanoate + Ammonium  (cytosol)
   Genes: 868180.3.4116_2.peg or 868180.3.4823_3.peg
   KEGG R00996; MetaNetX MNXR104714

19. O-carbamoyl-L-serine ammonia-lyase (decarboxylating; pyruvate-forming)
   H2O + H+ + O-Carbamoyl-L-serine <=> CO2 + 2 Ammonium + Pyruvate  (cytosol)
   Genes: WP_000626410.1

20. 3-Phospho-D-glycerateNAD+ 2-oxidoreductase, EC 1.1.1.95
   3-Phospho-D-glycerate + NAD+ <=> 3-phosphonatooxypyruvate(3-) + H+ + NADH  (cytosol)
   Genes: 868180.3.3749.peg
   MetaNetX MNXR4184

21. Phosphoserine Transaminase, EC 2.6.1.52
   3-phosphonatooxypyruvate(3-) + L-glutamate => 2-Oxoglutarate + O-Phospho-L-serine  (cytosol)
   Genes: 868180.3.1136_2.peg
   Rhea 14332; KEGG R04173; MetaNetX MNXR103225

22. Phosphoserine Phosphatase (L-Serine), EC 3.1.3.3
   H2O + O-Phospho-L-serine => phosphate + L-serine  (cytosol)
   Genes: 868180.3.111_4.peg
   Rhea 21211; KEGG R00582; MetaNetX MNXR103260

23. d_Serine deaminase, EC 4.3.1.18
   D-serine => Ammonium + Pyruvate  (cytosol)
   Genes: BD17_RS16125 or WP_000426465.1
   MetaNetX MNXR84189

Genes: BD17_RS09735, 868180.3.3190_2.peg, 868180.3.4444_2.peg, 868180.3.127.peg, 868180.3.4643.peg, 868180.3.5135.peg, BD17_RS02160, BD17_RS02155, WP_001159100.1, BD17_RS02250, BD17_RS27170, WP_000737339.1, BD17_RS10345, BD17_RS25030, BD17_RS09090, WP_001345756.1, BD17_RS19130, BD17_RS19135, BD17_RS19140, BD17_RS16785, WP_001028614.1, BD17_RS01275, 868180.3.3440.peg, 868180.3.3973_5.peg, 868180.3.5000_4.peg, 868180.3.127_1.peg, 868180.3.4643_1.peg, 868180.3.128_6.peg, WP_000626410.1, 868180.3.3749.peg, 868180.3.1136_2.peg, 868180.3.111_4.peg, BD17_RS16125, WP_000426465.1, 868180.3.1094.peg, 868180.3.5001.peg, 868180.3.4116_2.peg, 868180.3.4823_3.peg, 868180.3.129.peg

Subsystem: Glycine, serine, alanine, and threonine metabolism